# Microbial metabolism in diverse environments - Candidatus Portiera aleyrodidarum BT-QVLC
KEGG pathway plo01120
Organism: Candidatus Portiera aleyrodidarum BT-QVLC (Prokaryotes > Bacteria > other Gammaproteobacteria > Portiera)
Projected from a reference pathway through KEGG orthologs, so not all of it need apply to this organism.
Class: Pathway map

Pentose phosphate pathway, oxidative phase, glucose-6P => ribulose-5P (module M00006, partly present):
Step 1: beta-D-Glucose 6-phosphate <=> D-Glucono-1,5-lactone 6-phosphate. beta-D-Glucose 6-phosphate + NADP+ <=> D-Glucono-1,5-lactone 6-phosphate + NADPH + H+ (R02736, EC 1.1.1.363, 1.1.1.49). Catalysed by glucose-6-phosphate 1-dehydrogenase: C548_203. Alternatively: beta-D-Glucose 6-phosphate + NAD+ <=> D-Glucono-1,5-lactone 6-phosphate + NADH + H+ (R10907, EC 1.1.1.363). Catalysed by glucose-6-phosphate 1-dehydrogenase: C548_203.
Step 2: D-Glucono-1,5-lactone 6-phosphate <=> 6-Phospho-D-gluconate. Reaction R02035. No gene is listed for this step.
Step 3: 6-Phospho-D-gluconate <=> D-Ribulose 5-phosphate. 6-Phospho-D-gluconate + NADP+ <=> D-Ribulose 5-phosphate + CO2 + NADPH + H+ (R01528, EC 1.1.1.44). Catalysed by 6-phosphogluconate dehydrogenase: C548_055. Alternatively: 6-Phospho-D-gluconate + NAD+ <=> D-Ribulose 5-phosphate + CO2 + NADH + H+ (R10221, EC 1.1.1.343). Catalysed by 6-phosphogluconate dehydrogenase: C548_055.

Further reactions:
* 5,10-Methylenetetrahydrofolate <=> 5-Methyltetrahydrofolate. 5-Methyltetrahydrofolate + NAD+ <=> 5,10-Methylenetetrahydrofolate + NADH + H+ (R07168, EC 1.5.1.54). Catalysed by methylenetetrahydrofolate reductase (NADH): C548_198.
* L-Aspartate <=> 4-Phospho-L-aspartate. ATP + L-Aspartate <=> ADP + 4-Phospho-L-aspartate (R00480, EC 2.7.2.4). Catalysed by aspartate kinase: C548_223.
* 4-Phospho-L-aspartate <=> L-Aspartate 4-semialdehyde. L-Aspartate 4-semialdehyde + Orthophosphate + NADP+ <=> 4-Phospho-L-aspartate + NADPH + H+ (R02291, EC 1.2.1.11). Catalysed by aspartate-semialdehyde dehydrogenase: C548_034.
* Pyruvate <=> Acetyl-CoA. Pyruvate + CoA + NAD+ <=> Acetyl-CoA + CO2 + NADH + H+ (R00209, EC 1.2.1.104). Catalysed by pyruvate dehydrogenase E1 component: C548_139; dihydrolipoyl dehydrogenase: C548_112; pyruvate dehydrogenase E2 component (dihydrolipoyllysine-residue acetyltransferase): C548_138.
* 2-Oxoglutarate <=> Succinyl-CoA. 2-Oxoglutarate + CoA + NAD+ <=> Succinyl-CoA + CO2 + NADH + H+ (R08549, EC 1.2.1.105). Catalysed by 2-oxoglutarate dehydrogenase E1 component: C548_110; dihydrolipoyl dehydrogenase: C548_112; 2-oxoglutarate dehydrogenase E2 component (dihydrolipoamide succinyltransferase): C548_111.
* L-Glutamate <=> L-Glutamyl-tRNA(Glu). tRNA(Glu) + L-Glutamate + ATP <=> L-Glutamyl-tRNA(Glu) + Diphosphate + AMP (R05578, EC 6.1.1.17). Catalysed by glutamyl-tRNA synthetase: C548_109.
* D-Ribose 5-phosphate <=> 5-Phospho-alpha-D-ribose 1-diphosphate. ATP + D-Ribose 5-phosphate <=> AMP + 5-Phospho-alpha-D-ribose 1-diphosphate (R01049, EC 2.7.6.1). Catalysed by ribose-phosphate pyrophosphokinase: C548_249.
* L-Aspartate 4-semialdehyde <=> (2S,4S)-4-Hydroxy-2,3,4,5-tetrahydrodipicolinate. L-Aspartate 4-semialdehyde + Pyruvate <=> (2S,4S)-4-Hydroxy-2,3,4,5-tetrahydrodipicolinate + H2O (R10147, EC 4.3.3.7). Catalysed by 4-hydroxy-tetrahydrodipicolinate synthase: C548_140.
* beta-D-Glucose <=> beta-D-Glucose 6-phosphate. ATP + beta-D-Glucose <=> ADP + beta-D-Glucose 6-phosphate (R01600, EC 2.7.1.2). Catalysed by glucokinase: C548_204.
* alpha-D-Glucose <=> alpha-D-Glucose 6-phosphate. ATP + alpha-D-Glucose <=> ADP + alpha-D-Glucose 6-phosphate (R01786, EC 2.7.1.2). Catalysed by glucokinase: C548_204.
* L-Homoserine <=> O-Phospho-L-homoserine. ATP + L-Homoserine <=> ADP + O-Phospho-L-homoserine (R01771, EC 2.7.1.39). Catalysed by homoserine kinase type II: C548_266.
* O-Phospho-L-homoserine <=> L-Threonine. O-Phospho-L-homoserine + H2O <=> L-Threonine + Orthophosphate (R01466, EC 4.2.3.1). Catalysed by threonine synthase: C548_282.
* L-Homoserine <=> L-Aspartate 4-semialdehyde. L-Homoserine + NAD+ <=> L-Aspartate 4-semialdehyde + NADH + H+ (R01773, EC 1.1.1.3). Catalysed by homoserine dehydrogenase: C548_281.
* L-Homoserine <=> L-Aspartate 4-semialdehyde. L-Homoserine + NADP+ <=> L-Aspartate 4-semialdehyde + NADPH + H+ (R01775, EC 1.1.1.3). Catalysed by homoserine dehydrogenase: C548_281.
* N-Succinyl-LL-2,6-diaminoheptanedioate <=> LL-2,6-Diaminoheptanedioate. N-Succinyl-LL-2,6-diaminoheptanedioate + H2O <=> Succinate + LL-2,6-Diaminoheptanedioate (R02734, EC 3.5.1.18). Catalysed by succinyl-diaminopimelate desuccinylase: C548_171.
* 2,3,4,5-Tetrahydrodipicolinate <=> N-Succinyl-2-L-amino-6-oxoheptanedioate. Succinyl-CoA + 2,3,4,5-Tetrahydrodipicolinate + H2O <=> CoA + N-Succinyl-2-L-amino-6-oxoheptanedioate (R04365, EC 2.3.1.117). Catalysed by 2,3,4,5-tetrahydropyridine-2,6-dicarboxylate N-succinyltransferase: C548_170.
* N-Succinyl-LL-2,6-diaminoheptanedioate <=> N-Succinyl-2-L-amino-6-oxoheptanedioate. N-Succinyl-LL-2,6-diaminoheptanedioate + 2-Oxoglutarate <=> N-Succinyl-2-L-amino-6-oxoheptanedioate + L-Glutamate (R04475, EC 2.6.1.17). Catalysed by acetylornithine/N-succinyldiaminopimelate aminotransferase: C548_232.
